miBC2022_Adlercreutzia_aquisgranensis_DSM108611-draft (thh32/MiMiC2): acetylene degradation
Organism: an organism or community that the file does not name
3 reactions and 5 genes.

1. acetyl-CoA:phosphate acetyltransferase (rxn00173_c0), EC 2.3.1.8
   Phosphate + Acetyl-CoA ⇌ CoA + Acetylphosphate  (cytosol)
   Genes: NODE_4_length_210001_cov_364.168847_63034_62060

2. ATP:acetate phosphotransferase (rxn00225_c0), EC 2.7.2.1
   ATP + Acetate ⇌ ADP + Acetylphosphate  (cytosol)
   Genes: NODE_10_length_132925_cov_366.674018_92428_93627 or NODE_1_length_350646_cov_409.063520_167181_168359

3. acetaldehyde hydro-lyase (rxn03681_c0), EC 4.2.1.112
   H2O + Ethyne → Acetaldehyde  (cytosol)
   Genes: NODE_12_length_122731_cov_429.952631_55365_53233 or NODE_2_length_231501_cov_405.541759_14672_12636

Genes: NODE_4_length_210001_cov_364.168847_63034_62060, NODE_10_length_132925_cov_366.674018_92428_93627, NODE_1_length_350646_cov_409.063520_167181_168359, NODE_12_length_122731_cov_429.952631_55365_53233, NODE_2_length_231501_cov_405.541759_14672_12636